Model Exported from COBRA Toolbox (emilpaulitz/PCM): C5-Branched dibasic acid metabolism
Organism: an organism or community that the file does not name
6 reactions and 7 genes.

reaction | equation | compartment | EC | gene rule | PMID
methyloxaloacetate carboxy-lyase (2-oxobutanoate-forming) | Methyloxaloacetate -> CO2, carbon dioxide + H+, proton + 2-Oxobutanoate | chloroplast | 4.1.1.112 | lcl_SMMG02000006.1_prot_KAA3468496.1_303 | -
pyruvate:pyruvate acetaldehydetransferase (decarboxylating); | 2 Pyruvate + H+, proton -> CO2, carbon dioxide + 2-Acetolactate | chloroplast | 2.2.1.6 | lcl_SMMG02000002.1_prot_KAA3485578.1_3554 | -
(2R,3S)-3-methylmalate:NAD+ oxidoreductase | Nicotinamide adenine dinucleotide - reduced + CO2, carbon dioxide + 2 H+, proton + 2-Oxobutanoate <-> Nicotinamide adenine dinucleotide + D-erythro-3-Methylmalate | chloroplast | 1.1.1.85 | lcl_SMMG02000003.1_prot_KAA3479451.1_833 | -
rxn05109 | H2O, water + Pyruvate + [FA0705] CoA 2:0 [Acetyl coenzyme A] + H+, proton -> Coenzyme A + (R)-2-Methylmalate | chloroplast | 2.3.3.21 | unknown gene | -
(R)-2-methylmalate hydro-lyase (2-methylmaleate-forming) | (R)-2-Methylmalate -> H2O, water + 2-Methylmaleate | chloroplast | 4.2.1.35 | lcl_SMMG02000012.1_prot_KAA3454507.1_200 or lcl_SMMG02000012.1_prot_KAA3454508.1_201 or lcl_SMMG02000012.1_prot_KAA3455686.1_1504 or lcl_SMMG02000012.1_prot_KAA3455687.1_1503 | -
2-methylmaleate hydratase; | H2O, water + 2-Methylmaleate -> D-erythro-3-Methylmalate | chloroplast | 4.2.1.35 | lcl_SMMG02000012.1_prot_KAA3454507.1_200 or lcl_SMMG02000012.1_prot_KAA3454508.1_201 or lcl_SMMG02000012.1_prot_KAA3455686.1_1504 or lcl_SMMG02000012.1_prot_KAA3455687.1_1503 | -

Genes: lcl_SMMG02000002.1_prot_KAA3485578.1_3554, lcl_SMMG02000003.1_prot_KAA3479451.1_833, lcl_SMMG02000006.1_prot_KAA3468496.1_303, lcl_SMMG02000012.1_prot_KAA3454507.1_200, lcl_SMMG02000012.1_prot_KAA3454508.1_201, lcl_SMMG02000012.1_prot_KAA3455686.1_1504, lcl_SMMG02000012.1_prot_KAA3455687.1_1503